De Novo Triacylglycerol Biosynthesis TG(16:1(9Z)/20:4(5Z,8Z,11Z,14Z)/18:3(6Z,9Z,12Z)) (SMP0154587, PW156256)

Organism: Bos taurus
Category: Metabolite Pathway / Metabolic
Propagated by homology from SMP0021484

Reactions among these elements:
1. Dihydroxyacetone phosphate + NADH => Glycerol 3-phosphate + NAD; catalyst: Glycerol-3-phosphate dehydrogenase [NAD(+)], cytoplasmic (GPD1)
2. Palmitoleyl-CoA + Glycerol 3-phosphate => Coenzyme A + LysoPA(16:1(9Z)/0:0); catalyst: Glycerol-3-phosphate acyltransferase (GNPAT), glycerol-3-phosphate acyltransferase
3. LysoPA(16:1(9Z)/0:0) + Arachidonyl-CoA => Coenzyme A + PA(16:1(9Z)/20:4(5Z,8Z,11Z,14Z)); catalyst: 1-Acyl-sn-glycerol-3-phosphate acyltransferase (AGPAT1)
4. PA(16:1(9Z)/20:4(5Z,8Z,11Z,14Z)) + Water => DG(16:1(9Z)/20:4(5Z,8Z,11Z,14Z)/0:0) + Phosphate; catalyst: Phosphatidate phosphatase
5. DG(16:1(9Z)/20:4(5Z,8Z,11Z,14Z)/0:0) + γ-Linolenoyl-CoA => TG(16:1(9Z)/20:4(5Z,8Z,11Z,14Z)/18:3(6Z,9Z,12Z)) + Coenzyme A; catalyst: Diacylglycerol O-acyltransferase

Proteins:
Glycerol-3-phosphate dehydrogenase [NAD(+)], cytoplasmic (GPD1, Q5EA88)

Metabolites:
Arachidonyl-CoA; Coenzyme A; DG(16:1(9Z)/20:4(5Z,8Z,11Z,14Z)/0:0); Dihydroxyacetone phosphate; Glycerol 3-phosphate; Hydrogen Ion; LysoPA(16:1(9Z)/0:0); NAD; NADH; PA(16:1(9Z)/20:4(5Z,8Z,11Z,14Z)); Palmitoleyl-CoA; Phosphate; TG(16:1(9Z)/20:4(5Z,8Z,11Z,14Z)/18:3(6Z,9Z,12Z)); Water; γ-Linolenoyl-CoA

Summary:
A triglyceride (TG, triacylglycerol, TAG, or triacylglyceride) is an ester derived from glycerol and three fatty acids. Triglycerides are the main constituents of body fat in humans and other animals, as well as vegetable fat. They are also present in the blood to enable the bidirectional transference of adipose fat and blood glucose from the liver, and are a major component of human skin oils. (Wikipedia) De novo biosynthesis of triglycerides is also known as the phosphatidic acid pathway, and it is mainly associated with the liver and adipose tissue. All membrane-localized enzymes are coloured dark green in the image. First, dihydroxyacetone phosphate (or glycerone phosphate) from glycolysis is used by the cytosolic enzyme glycerol-3-phosphate dehydrogenase [NAD(+)] to synthesize sn-glycerol 3-phosphate. Second, the mitochondrial outer membrane enzyme glycerol-3-phosphate acyltransferase esterifies an acyl-group to the sn-1 position of sn-glycerol 3-phosphate to form 1-acyl-sn-glycerol 3-phosphate (lysophosphatidic acid or LPA). The next three steps are localized to the endoplasmic reticulum membrane. The enzyme 1-acyl-sn-glycerol-3-phosphate acyltransferase converts LPA into phosphatidic acid (1,2-diacyl-sn-glycerol 3-phosphate) by esterifying an acyl-group to the sn-2 position of the glycerol backbone. Next, magnesium-dependent phosphatidate phosphatase catalyzes the conversion of phosphatidic acid into diacylglycerol. Last, the enzyme diacylglycerol O-acyltransferase synthesizes triacylglycerol from diacylglycerol and a fatty acyl-CoA.

References:
PMID 16305752, PMID 16276094, PMID 11860120, PMID 19393038, PMID 11827942, PMID 12077321